A KEGG organism pathway
Organism: Acinetobacter baumannii AYE (Prokaryotes > Bacteria > other Gammaproteobacteria > Acinetobacter)
The steps and any description are KEGG's general ones. This genome's genes are matched to them by orthology.

Reactions
L-Selenocysteine => L-Alanine + Hydrogen selenide. L-Selenocysteine + Reduced acceptor <=> Hydrogen selenide + L-Alanine + Acceptor (R03599, EC 4.4.1.16). Catalysed by cysteine desulfurase / selenocysteine lyase: ABAYE2250.
Selenate => Adenylyl selenate. ATP + Selenate <=> Diphosphate + Adenylyl selenate (R04929, EC 2.7.7.4). Catalysed by sulfate adenylyltransferase subunit 1: cysN (ABAYE2790); sulfate adenylyltransferase subunit 2: cysD (ABAYE2791).
L-Selenocystathionine => Selenohomocysteine. L-Selenocystathionine + H2O <=> Selenohomocysteine + Ammonia + Pyruvate (R04941, EC 4.4.1.13). Catalysed by cysteine-S-conjugate beta-lyase: ABAYE0405.
Selenohomocysteine => L-Selenomethionine. Selenohomocysteine + 5-Methyltetrahydropteroyltri-L-glutamate <=> L-Selenomethionine + Tetrahydropteroyltri-L-glutamate (R09365, EC 2.1.1.13, 2.1.1.14). Catalysed by 5-methyltetrahydrofolate--homocysteine methyltransferase: metH (ABAYE2822); 5-methyltetrahydropteroyltriglutamate--homocysteine methyltransferase: metE (ABAYE3079).
L-Selenomethionine => Selenomethionyl-tRNA(Met). ATP + L-Selenomethionine + tRNA(Met) <=> AMP + Diphosphate + Selenomethionyl-tRNA(Met) (R04773, EC 6.1.1.10). Catalysed by methionyl-tRNA synthetase: metG (ABAYE3031).
Selenite => Hydrogen selenide. Hydrogen selenide + 3 NADP+ + 3 H2O <=> Selenite + 3 NADPH + 5 H+ (R03596, EC 1.8.1.9). Catalysed by thioredoxin reductase (NADPH): trxB (ABAYE2940).
Methylselenic acid => Methaneselenol. 2 NADPH + 2 H+ + Methylselenic acid <=> 2 NADP+ + 2 H2O + Methaneselenol (R09372, EC 1.8.1.9). Catalysed by thioredoxin reductase (NADPH): trxB.

Compounds on the reference map, across all species
Protein; L-Alanine; Hydrogen selenide; Dimethyl selenide; Selenophosphoric acid; L-Selenomethionine; Selenomethionyl-tRNA(Met); Selenite; Adenylyl selenate; L-Selenocysteine; Se-Methyl-L-selenocysteine; Se-Methylselenomethionine; gamma-Glutamyl-Se-methylselenocysteine; Selenate; Selenohomocysteine; L-Selenocystathionine; Methaneselenol; L-Seryl-tRNA(Sec); L-Selenocysteinyl-tRNA(Sec); O-Phosphoseryl-tRNA(Sec); Selenodiglutathione; Glutathioselenol; Trimethylselenonium; 1-Methylseleno-N-acetyl-D-galactosamine; Methylselenic acid; Methylselenopyruvate; Methylselenocysteine Se-oxide

This pathway is Selenocompound metabolism - Acinetobacter baumannii AYE.
KEGG pathway aby00450
Class: Metabolism > Metabolism of other amino acids
